Amino Acid Metabolism in an organism or community that the file does not name
Subsystem of MicrobacteriumCGR1_model (morganerobert/MEMOTE-scores-Microbacterium-sp.CGR1-Acidithiobacillus-ferroxidans), a genome-scale metabolic model of an organism or community that the file does not name. It holds 3 reactions and 4 genes.
The model file names no subsystems; reactions are grouped by the subsystem or pathway that their identifiers have in BiGG, VMH, KEGG or MetaCyc, so a group may be only a fragment of its pathway.

reaction | equation | compartment | EC | gene rule | PMID
L-alanine dehydrogenase | L-Alanine + H2O + NAD+ => H+ + NADH + Ammonium + Pyruvate | cytosol | 1.4.1.1 | AKG07_08425 or AKG07_08425 | -
PUTA3 | L-Glutamate 5-semialdehyde + H2O + NAD+ => L-Glutamate + 2 H+ + NADH | cytosol | 1.2.1.88, 1.5.1.12 | AKG07_11325 or AKG07_10540 | -
Ornithine transacetylase | N2-Acetyl-L-ornithine + L-Glutamate <=> N-Acetyl-L-glutamate + Ornithine | cytosol | 2.3.1.35 | AKG07_06535 or AKG07_06535 | -